TCA cycle in an organism or community that the file does not name
Subsystem of SRR9220104.asm1 (Gibbons-Lab/2021_microbiome_course_data), a genome-scale metabolic model of an organism or community that the file does not name. It holds 4 reactions and 7 genes.
The model file names no subsystems; reactions are grouped by the subsystem or pathway that their identifiers have in BiGG, VMH, KEGG or MetaCyc, so a group may be only a fragment of its pathway.

reaction | equation | compartment | EC | gene rule | PMID
FRD5 | Fumarate + Menaquinol 6 -> Menaquinone 6 + Succinate | cytosol | 1.3.99.1 | k141_751_133 | -
PC: Pyruvate carboxylase | ATP + Bicarbonate + Pyruvate -> ADP + H+ + Oxaloacetate + Phosphate | cytosol | 6.4.1.1 | k141_605_357 or k141_605_358 | -
PDHcr: Pyruvate dehydrogenase (dihydrolipoamide dehydrogenase) reversible | Dihydrolipoamide + NAD+ -> H+ + Lipoamide + NADH | cytosol | 1.8.1.4 | k141_107_187 or k141_251_263 or k141_441_87 | -
AKGDa: Oxoglutarate dehydrogenase (lipoamide) | 2-Oxoglutarate + H+ + Lipoamide <-> CO2 + S Succinyldihydrolipoamide | cytosol | 1.2.4.2 | k141_469_22 | -

Genes: k141_469_22, k141_751_133, k141_605_357, k141_605_358, k141_107_187, k141_251_263, k141_441_87